BiGGr 562_34086: Glutamate metabolism
Organism: Escherichia coli (genome 562.34086)
4 reactions and 6 genes.
The model file names no subsystems; reactions are grouped by the subsystem or pathway that their identifiers have in BiGG, VMH, KEGG or MetaCyc, so a group may be only a fragment of its pathway.

- L-glutamine + water => L-glutamate(1-) + ammonium in the periplasm. glutaminase (EC 1.4.1.13, 1.4.7.1, 3.5.1.2), encoded by NAKBLPNE_02152.
- L-glutamate(1-) + hydron => gamma-aminobutyric acid + carbon dioxide in the cytosol. Glutamate Decarboxylase (EC 4.1.1.15), encoded by NAKBLPNE_01506 or NAKBLPNE_03816.
- 2-oxoglutarate(2-) + L-glutamine + hydron + NADPH(4-) => 2 L-glutamate(1-) + NADP(3-) in the cytosol. glutamate synthase (NADPH) (EC 1.4.1.13), encoded by NAKBLPNE_01820 and NAKBLPNE_01821.
- ATP(4-) + L-glutamate(1-) + ammonium => ADP(3-) + L-glutamine + hydron + hydrogenphosphate in the cytosol. glutamine synthetase (EC 6.3.1.2), encoded by NAKBLPNE_01048.

Genes: NAKBLPNE_01506, NAKBLPNE_03816, NAKBLPNE_02152, NAKBLPNE_01820, NAKBLPNE_01821, NAKBLPNE_01048